Microbial metabolism in diverse environments - Aquincola tertiaricarbonis (part 1 of 3)
KEGG pathway ater01120
Organism: Aquincola tertiaricarbonis (Prokaryotes > Bacteria > Betaproteobacteria > Aquincola)
Projected from a reference pathway through KEGG orthologs, so not all of it need apply to this organism.
Class: Pathway map

Reductive pentose phosphate cycle (Calvin cycle) (module M00165, complete in this genome)
Step 1: CO2 + D-Ribulose 1,5-bisphosphate <=> 3-Phospho-D-glycerate. D-Ribulose 1,5-bisphosphate + CO2 + H2O <=> 2 3-Phospho-D-glycerate (R00024, EC 4.1.1.39). Catalysed by ribulose-bisphosphate carboxylase large chain: MW290_06795; ribulose-bisphosphate carboxylase small chain: MW290_06790.
Step 2: 3-Phospho-D-glycerate <=> 3-Phospho-D-glyceroyl phosphate. ATP + 3-Phospho-D-glycerate <=> ADP + 3-Phospho-D-glyceroyl phosphate (R01512, EC 2.7.2.3). Catalysed by phosphoglycerate kinase: MW290_30325.
Step 3: 3-Phospho-D-glyceroyl phosphate <=> D-Glyceraldehyde 3-phosphate. D-Glyceraldehyde 3-phosphate + Orthophosphate + NAD+ <=> 3-Phospho-D-glyceroyl phosphate + NADH + H+ (R01061, EC 1.2.1.12). Catalysed by glyceraldehyde 3-phosphate dehydrogenase (phosphorylating): gap (MW290_15765).
Step 4: D-Glyceraldehyde 3-phosphate <=> Glycerone phosphate (R01015, EC 5.3.1.1). Catalysed by triosephosphate isomerase (TIM): tpiA (MW290_09840).
Step 5: D-Glyceraldehyde 3-phosphate + Glycerone phosphate <=> D-Fructose 1,6-bisphosphate. D-Fructose 1,6-bisphosphate <=> Glycerone phosphate + D-Glyceraldehyde 3-phosphate (R01068, EC 4.1.2.13). Catalysed by fructose-bisphosphate aldolase, class II: fba (MW290_06750), fba (MW290_30305).
Step 6: D-Fructose 1,6-bisphosphate <=> D-Fructose 6-phosphate. D-Fructose 1,6-bisphosphate + H2O <=> D-Fructose 6-phosphate + Orthophosphate (R00762, EC 3.1.3.11). Catalysed by fructose-1,6-bisphosphatase I / sedoheptulose-1,7-bisphosphatase: MW290_06765; fructose-1,6-bisphosphatase I: MW290_20040.
Step 7: D-Fructose 6-phosphate + D-Glyceraldehyde 3-phosphate <=> D-Erythrose 4-phosphate + D-Xylulose 5-phosphate (R01067, EC 2.2.1.1). Catalysed by transketolase: MW290_02930, MW290_02935, tkt (MW290_06755), tkt (MW290_15760), MW290_23750, MW290_23755, MW290_27300, MW290_27305.
Step 8: D-Erythrose 4-phosphate + Glycerone phosphate <=> Sedoheptulose 1,7-bisphosphate. Sedoheptulose 1,7-bisphosphate <=> Glycerone phosphate + D-Erythrose 4-phosphate (R01829, EC 4.1.2.13). Catalysed by fructose-bisphosphate aldolase, class II: fba.
Step 9: From the product of step 7: D-Erythrose 4-phosphate + D-Fructose 6-phosphate <=> Sedoheptulose 7-phosphate + D-Glyceraldehyde 3-phosphate. Sedoheptulose 7-phosphate + D-Glyceraldehyde 3-phosphate <=> D-Erythrose 4-phosphate + D-Fructose 6-phosphate (R08575, EC 2.2.1.2). Catalysed by transaldolase: tal (MW290_16915).
Step 10: From the product of step 8: Sedoheptulose 1,7-bisphosphate <=> Sedoheptulose 7-phosphate. Sedoheptulose 1,7-bisphosphate + H2O <=> Sedoheptulose 7-phosphate + Orthophosphate (R01845, EC 3.1.3.11, 3.1.3.37). Catalysed by fructose-1,6-bisphosphatase I / sedoheptulose-1,7-bisphosphatase: MW290_06765.
Step 11: Sedoheptulose 7-phosphate + D-Glyceraldehyde 3-phosphate <=> D-Ribose 5-phosphate + D-Xylulose 5-phosphate (R01641, EC 2.2.1.1). Catalysed by transketolase: MW290_02930, MW290_02935, tkt, MW290_23750, MW290_23755, MW290_27300, MW290_27305.
Step 12: D-Ribose 5-phosphate <=> D-Ribulose 5-phosphate (R01056, EC 5.3.1.6). Catalysed by ribose 5-phosphate isomerase A: rpiA (MW290_01995).
Step 13: From the product of step 11: D-Xylulose 5-phosphate <=> D-Ribulose 5-phosphate. D-Ribulose 5-phosphate <=> D-Xylulose 5-phosphate (R01529, EC 5.1.3.1). Catalysed by ribulose-phosphate 3-epimerase: rpe (MW290_06775), rpe (MW290_30790).
Step 14: D-Ribulose 5-phosphate <=> D-Ribulose 1,5-bisphosphate. ATP + D-Ribulose 5-phosphate <=> ADP + D-Ribulose 1,5-bisphosphate (R01523, EC 2.7.1.19). Catalysed by phosphoribulokinase: MW290_06760.

Phosphate acetyltransferase-acetate kinase pathway, acetyl-CoA => acetate (module M00579, complete in this genome)
Step 1: Acetyl-CoA <=> Acetyl phosphate. Acetyl-CoA + Orthophosphate <=> CoA + Acetyl phosphate (R00230, EC 2.3.1.8). Catalysed by phosphate acetyltransferase: MW290_01245; putative phosphotransacetylase: pduL (MW290_03945).
Step 2: Acetyl phosphate <=> Acetate. ATP + Acetate <=> ADP + Acetyl phosphate (R00315, EC 2.7.2.1). Catalysed by acetate kinase: MW290_01250.

CAM (Crassulacean acid metabolism), dark (module M00168, complete in this genome)
Step 1: Phosphoenolpyruvate + CO2 <=> Oxaloacetate. Orthophosphate + Oxaloacetate <=> H2O + Phosphoenolpyruvate + CO2 (R00345, EC 4.1.1.31). Catalysed by phosphoenolpyruvate carboxylase: ppc (MW290_05160).
Step 2: Oxaloacetate <=> (S)-Malate. (S)-Malate + NAD+ <=> Oxaloacetate + NADH + H+ (R00342, EC 1.1.1.37). Catalysed by malate dehydrogenase: MW290_18440.

Pentose phosphate pathway (Pentose phosphate cycle) (module M00004, partly present)
Step 1: beta-D-Glucose 6-phosphate <=> D-Glucono-1,5-lactone 6-phosphate. beta-D-Glucose 6-phosphate + NADP+ <=> D-Glucono-1,5-lactone 6-phosphate + NADPH + H+ (R02736, EC 1.1.1.363, 1.1.1.49). Catalysed by glucose-6-phosphate 1-dehydrogenase: zwf (MW290_07095), zwf (MW290_16895). Alternatively: beta-D-Glucose 6-phosphate + NAD+ <=> D-Glucono-1,5-lactone 6-phosphate + NADH + H+ (R10907, EC 1.1.1.363). Catalysed by glucose-6-phosphate 1-dehydrogenase: zwf.
Step 2: D-Glucono-1,5-lactone 6-phosphate <=> 6-Phospho-D-gluconate. Reaction R02035. No gene is listed for this step.
Step 3: 6-Phospho-D-gluconate <=> D-Ribulose 5-phosphate. Reaction R01528 or R10221. No gene is listed for this step.
Step 4: D-Ribulose 5-phosphate <=> D-Xylulose 5-phosphate. Reaction R01529 (rpe), as in step 13 of module M00165.
Step 5: From the product of step 3: D-Ribulose 5-phosphate <=> D-Ribose 5-phosphate. Reaction R01056 (rpiA), as in step 12 of module M00165.
Step 6: D-Ribose 5-phosphate + D-Xylulose 5-phosphate <=> Sedoheptulose 7-phosphate + D-Glyceraldehyde 3-phosphate. Reaction R01641 (MW290_02930, MW290_02935, tkt, MW290_23750, MW290_23755, MW290_27300, MW290_27305), as in step 11 of module M00165.
Step 7: Sedoheptulose 7-phosphate + D-Glyceraldehyde 3-phosphate <=> D-Erythrose 4-phosphate + D-Fructose 6-phosphate. Reaction R08575 (tal), as in step 9 of module M00165.
Step 8: D-Erythrose 4-phosphate + D-Xylulose 5-phosphate <=> D-Fructose 6-phosphate + D-Glyceraldehyde 3-phosphate. Reaction R01067 (MW290_02930, MW290_02935, tkt, MW290_23750, MW290_23755, MW290_27300, MW290_27305), as in step 7 of module M00165.
Step 9: D-Fructose 6-phosphate <=> alpha-D-Glucose 6-phosphate. alpha-D-Glucose 6-phosphate <=> D-Fructose 6-phosphate (R13199, EC 5.3.1.9). Catalysed by glucose-6-phosphate isomerase: pgi (MW290_16920).
Step 10: alpha-D-Glucose 6-phosphate <=> beta-D-Glucose 6-phosphate (R02739, EC 5.3.1.9). Catalysed by glucose-6-phosphate isomerase: pgi.

Reductive citrate cycle (Arnon-Buchanan cycle) (module M00173, partly present)
Step 1: Acetyl-CoA <=> Pyruvate. Reaction R01196 or R10866. No gene is listed for this step.
Step 2: Pyruvate <=> Phosphoenolpyruvate. ATP + Pyruvate + H2O <=> AMP + Phosphoenolpyruvate + Orthophosphate (R00199, EC 2.7.9.2). Catalysed by pyruvate, water dikinase: ppsA (MW290_24120).
Step 3: Phosphoenolpyruvate <=> Oxaloacetate. Reaction R00345 (ppc), as in step 1 of module M00168.
Step 4: Oxaloacetate <=> (S)-Malate. Reaction R00342 (MW290_18440), as in step 2 of module M00168.
Step 5: (S)-Malate <=> Fumarate. (S)-Malate <=> Fumarate + H2O (R01082, EC 4.2.1.2). Catalysed by fumarate hydratase, class I: MW290_26425; fumarate hydratase, class II: MW290_29505.
Step 6: Fumarate <=> Succinate. Quinone + Succinate <=> Hydroquinone + Fumarate (R02164, EC 1.3.5.1). Catalysed by succinate dehydrogenase flavoprotein subunit: sdhA (MW290_18460); succinate dehydrogenase iron-sulfur subunit: MW290_18465; succinate dehydrogenase cytochrome b subunit: sdhC (MW290_18450); succinate dehydrogenase membrane anchor subunit: sdhD (MW290_18455).
Step 7: Succinate <=> Succinyl-CoA. ATP + Succinate + CoA <=> ADP + Orthophosphate + Succinyl-CoA (R00405, EC 6.2.1.5). Catalysed by succinyl-CoA synthetase alpha subunit: sucD (MW290_15290); succinyl-CoA synthetase beta subunit: sucC (MW290_15295).
Step 8: Succinyl-CoA <=> 2-Oxoglutarate. Reaction R01197. No gene is listed for this step.
Step 9: 2-Oxoglutarate <=> Isocitrate. Isocitrate + NADP+ <=> 2-Oxoglutarate + CO2 + NADPH + H+ (R00267, EC 1.1.1.42). Catalysed by isocitrate dehydrogenase: icd (MW290_19110).
Step 10: Isocitrate <=> cis-Aconitate. Isocitrate <=> cis-Aconitate + H2O (R01900, EC 4.2.1.3). Catalysed by aconitate hydratase 2 / 2-methylisocitrate dehydratase: acnB (MW290_18410); aconitate hydratase A / 2-methylisocitrate dehydratase: acnA (MW290_18385).
Step 11: cis-Aconitate <=> Citrate. Citrate <=> cis-Aconitate + H2O (R01325, EC 4.2.1.3). Catalysed by aconitate hydratase 2 / 2-methylisocitrate dehydratase: acnB; aconitate hydratase A / 2-methylisocitrate dehydratase: acnA.
Step 12: Citrate <=> (3S)-Citryl-CoA. Reaction R01322. No gene is listed for this step.
Step 13: (3S)-Citryl-CoA <=> Oxaloacetate + Acetyl-CoA. Reaction R00354. No gene is listed for this step.

Phenylacetate degradation, phenylaxetate => acetyl-CoA/succinyl-CoA (module M00878, partly present)
Step 1: Phenylacetic acid <=> Phenylacetyl-CoA. ATP + Phenylacetic acid + CoA <=> AMP + Diphosphate + Phenylacetyl-CoA (R02539, EC 6.2.1.30). Catalysed by phenylacetate-CoA ligase: paaF (MW290_20445).
Step 2: Phenylacetyl-CoA <=> 2-(1,2-Epoxy-1,2-dihydrophenyl)acetyl-CoA. Phenylacetyl-CoA + Oxygen + NADPH + H+ <=> 2-(1,2-Epoxy-1,2-dihydrophenyl)acetyl-CoA + H2O + NADP+ (R09838, EC 1.14.13.149). Catalysed by ring-1,2-phenylacetyl-CoA epoxidase subunit PaaA: paaA (MW290_24575); ring-1,2-phenylacetyl-CoA epoxidase subunit PaaB: paaB (MW290_24570); ring-1,2-phenylacetyl-CoA epoxidase subunit PaaC: paaC (MW290_24565); ring-1,2-phenylacetyl-CoA epoxidase subunit PaaD: paaJ (MW290_24560); ring-1,2-phenylacetyl-CoA epoxidase subunit PaaE: paaK (MW290_24555).
Step 3: 2-(1,2-Epoxy-1,2-dihydrophenyl)acetyl-CoA <=> 2-Oxepin-2(3H)-ylideneacetyl-CoA (R09837, EC 5.3.3.18). Catalysed by 2-(1,2-epoxy-1,2-dihydrophenyl)acetyl-CoA isomerase: paaG (MW290_24580).
Step 4: 2-Oxepin-2(3H)-ylideneacetyl-CoA <=> 3-Oxo-5,6-dehydrosuberyl-CoA semialdehyde. 2-Oxepin-2(3H)-ylideneacetyl-CoA + H2O <=> 3-Oxo-5,6-dehydrosuberyl-CoA semialdehyde (R09836, EC 3.3.2.12). Catalysed by oxepin-CoA hydrolase / 3-oxo-5,6-dehydrosuberyl-CoA semialdehyde dehydrogenase: paaZ (MW290_24550).
Step 5: 3-Oxo-5,6-dehydrosuberyl-CoA semialdehyde <=> 3-Oxo-5,6-dehydrosuberyl-CoA. 3-Oxo-5,6-dehydrosuberyl-CoA semialdehyde + NADP+ + H2O <=> 3-Oxo-5,6-dehydrosuberyl-CoA + NADPH + H+ (R09820, EC 1.2.1.91). Catalysed by oxepin-CoA hydrolase / 3-oxo-5,6-dehydrosuberyl-CoA semialdehyde dehydrogenase: paaZ.
Step 6: 3-Oxo-5,6-dehydrosuberyl-CoA <=> 5-Carboxy-2-pentenoyl-CoA. 3-Oxo-5,6-dehydrosuberyl-CoA + CoA <=> 5-Carboxy-2-pentenoyl-CoA + Acetyl-CoA (R09839, EC 2.3.1.223). Catalysed by 2-(1,2-epoxy-1,2-dihydrophenyl)acetyl-CoA isomerase: paaG.
Step 7: 5-Carboxy-2-pentenoyl-CoA <=> (3S)-3-Hydroxyadipyl-CoA. 5-Carboxy-2-pentenoyl-CoA + H2O <=> (3S)-3-Hydroxyadipyl-CoA (R06942, EC 4.2.1.17). Catalysed by enoyl-CoA hydratase: MW290_27470.
Step 8: (3S)-3-Hydroxyadipyl-CoA <=> 3-Oxoadipyl-CoA. (3S)-3-Hydroxyadipyl-CoA + NAD+ <=> 3-Oxoadipyl-CoA + NADH + H+ (R06941, EC 1.1.1.157). Catalysed by 3-hydroxybutyryl-CoA dehydrogenase: MW290_00085, MW290_20430.
Step 9: 3-Oxoadipyl-CoA <=> Succinyl-CoA. Succinyl-CoA + Acetyl-CoA <=> CoA + 3-Oxoadipyl-CoA (R00829, EC 2.3.1.16, 2.3.1.174). Catalysed by acetyl-CoA acyltransferase: MW290_19860, MW290_31865, MW290_29310; 3-oxoadipyl-CoA thiolase: pcaF (MW290_29700).

Formaldehyde assimilation, serine pathway (module M00346, partly present)
Step 1: Glycine <=> L-Serine. 5,10-Methylenetetrahydrofolate + Glycine + H2O <=> Tetrahydrofolate + L-Serine (R00945, EC 2.1.2.1). Catalysed by glycine hydroxymethyltransferase: MW290_02215, MW290_08930.
Step 2: L-Serine <=> Hydroxypyruvate. Reaction R00588. No gene is listed for this step.
Step 3: Hydroxypyruvate <=> D-Glycerate. D-Glycerate + NAD+ <=> Hydroxypyruvate + NADH + H+ (R01388, EC 1.1.1.29, 1.1.1.81). Catalysed by glycerate dehydrogenase: MW290_18620; glyoxylate/hydroxypyruvate/2-ketogluconate reductase: MW290_19440; glyoxylate/hydroxypyruvate reductase: MW290_21395, MW290_29810.
Step 4: D-Glycerate <=> 2-Phospho-D-glycerate. D-Glycerate + ATP <=> 2-Phospho-D-glycerate + ADP (R08572, EC 2.7.1.165). Catalysed by glycerate 2-kinase: MW290_26580.
Step 5: 2-Phospho-D-glycerate <=> Phosphoenolpyruvate. 2-Phospho-D-glycerate <=> Phosphoenolpyruvate + H2O (R00658, EC 4.2.1.11). Catalysed by enolase 1/2/3: eno (MW290_22420).
Step 6: Phosphoenolpyruvate <=> Oxaloacetate. Reaction R00345 (ppc), as in step 1 of module M00168.
Step 7: Oxaloacetate <=> (S)-Malate. Reaction R00342 (MW290_18440), as in step 2 of module M00168.
Step 8: (S)-Malate <=> L-Malyl-CoA. Reaction R01256. No gene is listed for this step.
Step 9: L-Malyl-CoA <=> Glyoxylate. Reaction R00473. No gene is listed for this step.
Step 10: Glyoxylate <=> Glycine. Reaction R00588. No gene is listed for this step.

Semi-phosphorylative Entner-Doudoroff pathway, gluconate => glycerate-3P (module M00308, partly present)
Step 1: D-Gluconic acid <=> 2-Dehydro-3-deoxy-D-gluconate. Reaction R01538. No gene is listed for this step.
Step 2: 2-Dehydro-3-deoxy-D-gluconate <=> 2-Dehydro-3-deoxy-6-phospho-D-gluconate. ATP + 2-Dehydro-3-deoxy-D-gluconate <=> ADP + 2-Dehydro-3-deoxy-6-phospho-D-gluconate (R01541, EC 2.7.1.45). Catalysed by 2-dehydro-3-deoxygluconokinase: MW290_07720.
Step 3: 2-Dehydro-3-deoxy-6-phospho-D-gluconate <=> D-Glyceraldehyde 3-phosphate + Pyruvate (R05605, EC 4.1.2.14). Catalysed by 2-dehydro-3-deoxyphosphogluconate aldolase / (4S)-4-hydroxy-2-oxoglutarate aldolase: eda (MW290_08990).
Step 4: D-Glyceraldehyde 3-phosphate <=> 3-Phospho-D-glyceroyl phosphate. Reaction R01061 (gap), as in step 3 of module M00165.
Step 5: 3-Phospho-D-glyceroyl phosphate <=> 3-Phospho-D-glycerate. Reaction R01512 (MW290_30325), as in step 2 of module M00165.

Catechol ortho-cleavage, catechol => 3-oxoadipate (module M00568, partly present)
Step 1: Catechol <=> cis,cis-Muconate. Reaction R00817. No gene is listed for this step.
Step 2: cis,cis-Muconate <=> (S)-5-Oxo-2,5-dihydrofuran-2-acetate (R06989, EC 5.5.1.1). Catalysed by muconate cycloisomerase: MW290_05510.
Step 3: (S)-5-Oxo-2,5-dihydrofuran-2-acetate <=> 2-Oxo-2,3-dihydrofuran-5-acetate (R06990, EC 5.3.3.4). Catalysed by muconolactone D-isomerase: catC (MW290_05505).
Step 4: 2-Oxo-2,3-dihydrofuran-5-acetate <=> 3-Oxoadipate. 2-Oxo-2,3-dihydrofuran-5-acetate + H2O <=> 3-Oxoadipate (R02991, EC 3.1.1.24). Catalysed by 3-oxoadipate enol-lactonase: MW290_20345.

Dimethylsulfoniopropionate (DMSP) degradation, demethylation pathway, DMSP => methanethiol (module M00990, partly present)
Step 1: S,S-Dimethyl-beta-propiothetin <=> 3-(Methylthio)propanoate. Reaction R10333. No gene is listed for this step.
Step 2: 3-(Methylthio)propanoate <=> 3-(Methylthio)propanoyl-CoA. ATP + 3-(Methylthio)propanoate + CoA <=> AMP + Diphosphate + 3-(Methylthio)propanoyl-CoA (R10820, EC 6.2.1.44). Catalysed by 3-(methylthio)propionyl---CoA ligase: MW290_19825.
Step 3: 3-(Methylthio)propanoyl-CoA <=> 3-(Methylthio)acryloyl-CoA. 3-(Methylthio)propanoyl-CoA + Acceptor <=> 3-(Methylthio)acryloyl-CoA + Reduced acceptor (R11130, EC 1.3.99.41). Catalysed by 3-(methylsulfanyl)propanoyl-CoA dehydrogenase: MW290_25230, MW290_29325.
Step 4: 3-(Methylthio)acryloyl-CoA <=> Methanethiol + Acetaldehyde. 3-(Methylthio)acryloyl-CoA + 2 H2O <=> Acetaldehyde + Methanethiol + CoA + CO2 (R10936, EC 4.2.1.155). Catalysed by (methylthio)acryloyl-CoA hydratase: MW290_20370.

Assimilatory nitrate reduction, nitrate => ammonia (module M00531, partly present)
Step 1: Nitrate <=> Nitrite. Nitrite + Acceptor + H2O <=> Nitrate + Reduced acceptor (R00798, EC 1.7.99.-). Catalysed by assimilatory nitrate reductase catalytic subunit: MW290_22660.
Step 2: Nitrite <=> Ammonia. Ammonia + 3 NAD+ + 2 H2O <=> Nitrite + 3 NADH + 3 H+ (R00787, EC 1.7.1.15). Catalysed by nitrite reductase (NADH) large subunit: nirB (MW290_13685).

Further reactions
* Acetyl-CoA <=> Malonyl-CoA. ATP + Acetyl-CoA + HCO3- <=> ADP + Orthophosphate + Malonyl-CoA (R00742, EC 6.4.1.2). Catalysed by acetyl-CoA carboxylase, biotin carboxylase subunit: accC (MW290_27780); acetyl-CoA carboxylase carboxyl transferase subunit alpha: MW290_19215; acetyl-CoA carboxylase carboxyl transferase subunit beta: accD (MW290_18535); acetyl-CoA carboxylase biotin carboxyl carrier protein: accB (MW290_27775); acetyl-CoA/propionyl-CoA/long-chain acyl-CoA carboxylase, biotin carboxylase, biotin carboxyl carrier protein: MW290_25960.
* 3-Hydroxypropionyl-CoA <=> Propenoyl-CoA. 3-Hydroxypropionyl-CoA <=> Propenoyl-CoA + H2O (R03045, EC 4.2.1.17). Catalysed by enoyl-CoA hydratase: MW290_27470.
* Propanoyl-CoA <=> (S)-Methylmalonyl-CoA. ATP + Propanoyl-CoA + HCO3- <=> ADP + Orthophosphate + (S)-Methylmalonyl-CoA (R01859, EC 6.4.1.3). Catalysed by propionyl-CoA carboxylase alpha subunit: MW290_23215; propionyl-CoA carboxylase beta subunit: MW290_23210; acetyl-CoA/propionyl-CoA/long-chain acyl-CoA carboxylase, biotin carboxylase, biotin carboxyl carrier protein: MW290_25960.
* (R)-Methylmalonyl-CoA <=> Succinyl-CoA (R00833, EC 5.4.99.2). Catalysed by methylmalonyl-CoA mutase: scpA (MW290_23200).
* 3-Methylfumaryl-CoA <=> (3S)-Citramalyl-CoA. 3-Methylfumaryl-CoA + H2O <=> (3S)-Citramalyl-CoA (R09282, EC 4.2.1.153). Catalysed by 3-methylfumaryl-CoA hydratase: MW290_10325, MW290_30855.
* Crotonoyl-CoA <=> (S)-3-Hydroxybutanoyl-CoA. (S)-3-Hydroxybutanoyl-CoA <=> Crotonoyl-CoA + H2O (R03026, EC 4.2.1.17). Catalysed by enoyl-CoA hydratase: MW290_27470.
* (S)-3-Hydroxybutanoyl-CoA <=> Acetoacetyl-CoA. (S)-3-Hydroxybutanoyl-CoA + NAD+ <=> Acetoacetyl-CoA + NADH + H+ (R01975, EC 1.1.1.35). Catalysed by 3-hydroxyacyl-CoA dehydrogenase: MW290_19855, MW290_29315, MW290_31870.
* Acetoacetyl-CoA <=> Acetyl-CoA. 2 Acetyl-CoA <=> CoA + Acetoacetyl-CoA (R00238, EC 2.3.1.16, 2.3.1.9). Catalysed by acetyl-CoA C-acetyltransferase: MW290_04390, MW290_12260, MW290_17005, MW290_19595, MW290_19860, MW290_31865; acetyl-CoA acyltransferase: MW290_19860, MW290_31865, MW290_29310.
* 2-Hydroxymuconate <=> gamma-Oxalocrotonate (R03966, EC 5.3.2.6). Catalysed by 4-oxalocrotonate tautomerase: MW290_07845, MW290_11330, MW290_29410.
* 2-Hydroxy-5-methyl-cis,cis-muconate <=> 2-Oxo-5-methyl-cis-muconate (R05389, EC 5.3.2.6). Catalysed by 4-oxalocrotonate tautomerase: MW290_07845, MW290_11330, MW290_29410.
* Acetoacetyl-CoA <=> (R)-3-Hydroxybutanoyl-CoA. (R)-3-Hydroxybutanoyl-CoA + NADP+ <=> Acetoacetyl-CoA + NADPH + H+ (R01977, EC 1.1.1.36). Catalysed by acetoacetyl-CoA reductase: phbB (MW290_04385), MW290_15515, phbB (MW290_19600).
* Oxaloacetate + Acetyl-CoA <=> Citrate. Citrate + CoA <=> Acetyl-CoA + H2O + Oxaloacetate (R00351, EC 2.3.3.1). Catalysed by citrate synthase: MW290_00360, gltA (MW290_18475).
* Isocitrate <=> Oxalosuccinate. Isocitrate + NADP+ <=> Oxalosuccinate + NADPH + H+ (R01899, EC 1.1.1.42). Catalysed by isocitrate dehydrogenase: icd.
* Oxalosuccinate <=> 2-Oxoglutarate. Oxalosuccinate <=> 2-Oxoglutarate + CO2 (R00268, EC 1.1.1.42). Catalysed by isocitrate dehydrogenase: icd.
* 2-Oxoglutarate <=> L-Glutamate. L-Glutamate + NADP+ + H2O <=> 2-Oxoglutarate + Ammonia + NADPH + H+ (R00248, EC 1.4.1.13, 1.4.1.3). Catalysed by glutamate dehydrogenase (NAD(P)+): MW290_31700; glutamate synthase (NADPH) large chain: MW290_16850; glutamate synthase (NADPH) small chain: MW290_16855.
* 5-Aminopentanoate <=> 5-Oxopentanoate. 5-Aminopentanoate + 2-Oxoglutarate <=> 5-Oxopentanoate + L-Glutamate (R02274, EC 2.6.1.48). Catalysed by 4-aminobutyrate aminotransferase / (S)-3-amino-2-methylpropionate transaminase / 5-aminovalerate transaminase: MW290_23390; 5-aminovalerate/4-aminobutyrate aminotransferase: gabT (MW290_19070).
* 5-Oxopentanoate <=> Glutarate. 5-Oxopentanoate + NAD+ + H2O <=> Glutarate + NADH + H+ (R02401, EC 1.2.1.20). Catalysed by succinate-semialdehyde dehydrogenase / glutarate-semialdehyde dehydrogenase: MW290_07880, MW290_19040, MW290_21440.
* Glutarate <=> Glutaryl-CoA. Glutarate + Succinyl-CoA <=> Glutaryl-CoA + Succinate (R13035, EC 2.8.3.-). Catalysed by glutaryl-CoA transferase: MW290_02450, MW290_07865, MW290_16505.
* Glutaryl-CoA <=> Crotonoyl-CoA. Glutaryl-CoA + Electron-transferring flavoprotein <=> Crotonoyl-CoA + Reduced electron-transferring flavoprotein + CO2 (R02488, EC 1.3.8.6). Catalysed by glutaryl-CoA dehydrogenase: MW290_13285.
* L-Lysine <=> D-Lysine (R00460, EC 5.1.1.10). Catalysed by amino-acid racemase: MW290_31055.
* D-Lysine <=> 6-Amino-2-oxohexanoate (R13034). Catalysed by D-lysine oxidase: MW290_12560.
* L-2-Aminoadipate 6-semialdehyde <=> L-2-Aminoadipate (R13037). Catalysed by L-aminoadipate-semialdehyde dehydrogenase: MW290_11740.
* 2-Oxoadipate <=> (R)-2-Hydroxyglutarate. 2-Oxoadipate + Oxygen <=> (R)-2-Hydroxyglutarate + CO2 (R13011, EC 1.13.11.93). Catalysed by 2-oxoadipate dioxygenase/decarboxylase: MW290_11730.
* trans-Cinnamate <=> cis-3-(3-Carboxyethenyl)-3,5-cyclohexadiene-1,2-diol. trans-Cinnamate + Oxygen + NADH + H+ <=> cis-3-(3-Carboxyethenyl)-3,5-cyclohexadiene-1,2-diol + NAD+ (R06783, EC 1.14.12.19). Catalysed by 3-phenylpropionate/trans-cinnamate dioxygenase ferredoxin reductase component: MW290_00160, MW290_07475.
* trans-3-Hydroxycinnamate <=> trans-2,3-Dihydroxycinnamate. trans-3-Hydroxycinnamate + Oxygen + NADH + H+ <=> trans-2,3-Dihydroxycinnamate + H2O + NAD+ (R06787, EC 1.14.13.127). Catalysed by 3-(3-hydroxy-phenyl)propionate hydroxylase: MW290_20410.
* trans-2,3-Dihydroxycinnamate <=> 2-Hydroxy-6-ketononatrienedioate. trans-2,3-Dihydroxycinnamate + Oxygen <=> 2-Hydroxy-6-ketononatrienedioate (R06788, EC 1.13.11.16). Catalysed by 2,3-dihydroxyphenylpropionate 1,2-dioxygenase: MW290_23805.
* p-Tolualdehyde <=> Toluate. p-Tolualdehyde + NADP+ + H2O <=> Toluate + NADPH + H+ (R05289, EC 1.2.1.28). Catalysed by benzaldehyde dehydrogenase (NAD): MW290_24820.
* 2-Methylbenzaldehyde <=> o-Toluate. 2-Methylbenzaldehyde + NADP+ + H2O <=> o-Toluate + NADPH + H+ (R05663, EC 1.2.1.28). Catalysed by benzaldehyde dehydrogenase (NAD): MW290_24820.
* 3-Methylbenzaldehyde <=> m-Methylbenzoate. 3-Methylbenzaldehyde + NADP+ + H2O <=> m-Methylbenzoate + NADPH + H+ (R05664, EC 1.2.1.28). Catalysed by benzaldehyde dehydrogenase (NAD): MW290_24820.
* CO2 <=> Formylmethanofuran. Formylmethanofuran + 2 Oxidized ferredoxin + H2O <=> Methanofuran + 2 Reduced ferredoxin + CO2 + 2 H+ (R03015, EC 1.2.7.12). Catalysed by formylmethanofuran dehydrogenase subunit A: MW290_07050; formylmethanofuran dehydrogenase subunit B: MW290_07055; formylmethanofuran dehydrogenase subunit C: MW290_07040.
* Formylmethanofuran <=> 5-Formyl-5,6,7,8-tetrahydromethanopterin. Formylmethanofuran + 5,6,7,8-Tetrahydromethanopterin <=> Methanofuran + 5-Formyl-5,6,7,8-tetrahydromethanopterin (R03390, EC 2.3.1.101). Catalysed by formylmethanofuran--tetrahydromethanopterin N-formyltransferase: fhcD (MW290_07045).
* 5-Formyl-5,6,7,8-tetrahydromethanopterin <=> 5,10-Methenyltetrahydromethanopterin. 5,10-Methenyltetrahydromethanopterin + H2O <=> 5-Formyl-5,6,7,8-tetrahydromethanopterin + H+ (R03464, EC 3.5.4.27). Catalysed by methenyltetrahydromethanopterin cyclohydrolase: mch (MW290_07945).
* Acetate <=> Acetyl-CoA. ATP + Acetate + CoA <=> AMP + Diphosphate + Acetyl-CoA (R00235, EC 6.2.1.1). Catalysed by acetyl-CoA synthetase: MW290_20070, acs (MW290_26365).
* 10-Formyltetrahydrofolate <=> 5,10-Methenyltetrahydrofolate. 5,10-Methenyltetrahydrofolate + H2O <=> 10-Formyltetrahydrofolate + H+ (R01655, EC 3.5.4.9). Catalysed by methylenetetrahydrofolate dehydrogenase (NADP+) / methenyltetrahydrofolate cyclohydrolase: folD (MW290_19500).
* 5,10-Methenyltetrahydrofolate <=> 5,10-Methylenetetrahydrofolate. 5,10-Methylenetetrahydrofolate + NADP+ <=> 5,10-Methenyltetrahydrofolate + NADPH (R01220, EC 1.5.1.5). Catalysed by methylenetetrahydrofolate dehydrogenase (NADP+) / methenyltetrahydrofolate cyclohydrolase: folD.
* 5,10-Methylenetetrahydrofolate <=> 5-Methyltetrahydrofolate. 5-Methyltetrahydrofolate + NAD+ <=> 5,10-Methylenetetrahydrofolate + NADH + H+ (R07168, EC 1.5.1.54). Catalysed by methylenetetrahydrofolate reductase (NADH): metF (MW290_30165).
* Naphthalene <=> cis-1,2-Dihydronaphthalene-1,2-diol. Naphthalene + Oxygen + NADH + H+ <=> cis-1,2-Dihydronaphthalene-1,2-diol + NAD+ (R02968, EC 1.14.12.12). Catalysed by naphthalene 1,2-dioxygenase ferredoxin component: MW290_00165.
* Nicotinate <=> 6-Hydroxynicotinate. Nicotinate + H2O + 2 Ferricytochrome <=> 6-Hydroxynicotinate + 2 Ferrocytochrome + 2 H+ (R09473, EC 1.17.2.1). Catalysed by nicotinate dehydrogenase subunit A: MW290_16245, MW290_17445; nicotinate dehydrogenase subunit B: MW290_16240, MW290_17450.
* Maleic acid <=> Fumarate (R01087, EC 5.2.1.1). Catalysed by maleate isomerase: MW290_00565, MW290_07525.
* (2R)-3-Sulfolactate <=> 3-Sulfopyruvate. (2R)-3-Sulfolactate + NAD+ <=> 3-Sulfopyruvate + NADH + H+ (R07136, EC 1.1.1.37). Catalysed by malate dehydrogenase: MW290_18440.
* D-Galactonate <=> 2-Dehydro-3-deoxy-D-galactonate. D-Galactonate <=> 2-Dehydro-3-deoxy-D-galactonate + H2O (R03033, EC 4.2.1.6). Catalysed by galactonate dehydratase: dgoD (MW290_14220).
